Pathway: Biosynthesis of nucleotide sugars - Mucilaginibacter sabulilitoris
KEGG pathway msab01250
Organism: Mucilaginibacter sabulilitoris (Prokaryotes > Bacteria > Bacteroidota > Mucilaginibacter)
Projected from a reference pathway through KEGG orthologs, so not all of it need apply to this organism.
Class: Pathway map

[CMP-KDO biosynthesis, ribulose-5P => CMP-KDO (module M00063, complete in this genome)]
1. D-Ribulose 5-phosphate => D-Arabinose 5-phosphate. D-Arabinose 5-phosphate <=> D-Ribulose 5-phosphate (R01530, EC 5.3.1.13). Catalysed by arabinose-5-phosphate isomerase: SNE25_18085.
2. D-Arabinose 5-phosphate => 3-Deoxy-D-manno-octulosonate 8-phosphate. 3-Deoxy-D-manno-octulosonate 8-phosphate + Orthophosphate <=> Phosphoenolpyruvate + D-Arabinose 5-phosphate + H2O (R03254, EC 2.5.1.55). Catalysed by 2-dehydro-3-deoxyphosphooctonate aldolase (KDO 8-P synthase): kdsA (SNE25_18080).
3. 3-Deoxy-D-manno-octulosonate 8-phosphate => 3-Deoxy-D-manno-octulosonate. 3-Deoxy-D-manno-octulosonate 8-phosphate + H2O <=> 3-Deoxy-D-manno-octulosonate + Orthophosphate (R03350, EC 3.1.3.45). Catalysed by 3-deoxy-D-manno-octulosonate 8-phosphate phosphatase (KDO 8-P phosphatase): SNE25_13730.
4. 3-Deoxy-D-manno-octulosonate => CMP-3-deoxy-D-manno-octulosonate. CTP + 3-Deoxy-D-manno-octulosonate <=> Diphosphate + CMP-3-deoxy-D-manno-octulosonate (R03351, EC 2.7.7.38). Catalysed by 3-deoxy-manno-octulosonate cytidylyltransferase (CMP-KDO synthetase): kdsB (SNE25_14310).

[dTDP-L-Rha biosynthesis, Glc-1P => dTDP-L-Rha (module M00793, complete in this genome)]
1. D-Glucose 1-phosphate => dTDP-glucose. dTTP + D-Glucose 1-phosphate <=> Diphosphate + dTDP-glucose (R02328, EC 2.7.7.24). Catalysed by glucose-1-phosphate thymidylyltransferase: rfbA (SNE25_09870).
2. dTDP-glucose => dTDP-4-oxo-6-deoxy-D-glucose. dTDP-glucose <=> dTDP-4-oxo-6-deoxy-D-glucose + H2O (R06513, EC 4.2.1.46). Catalysed by dTDP-glucose 4,6-dehydratase: SNE25_24245, SNE25_31765, rfbB (SNE25_31775).
3. dTDP-4-oxo-6-deoxy-D-glucose <=> dTDP-4-dehydro-beta-L-rhamnose (R06514, EC 5.1.3.13). Catalysed by dTDP-4-dehydrorhamnose 3,5-epimerase: rfbC (SNE25_09860).
4. dTDP-4-dehydro-beta-L-rhamnose => dTDP-L-rhamnose. dTDP-L-rhamnose + NADP+ <=> dTDP-4-dehydro-beta-L-rhamnose + NADPH + H+ (R02777, EC 1.1.1.133). Catalysed by dTDP-4-dehydrorhamnose reductase: SNE25_09815, rfbD (SNE25_09865).

[GDP-Man biosynthesis, Fru-6P => GDP-Man (module M01000, complete in this genome)]
1. D-Fructose 6-phosphate <=> D-Mannose 6-phosphate. D-Mannose 6-phosphate <=> D-Fructose 6-phosphate (R00772, EC 5.3.1.8). Catalysed by mannose-6-phosphate isomerase: SNE25_27720.
2. D-Mannose 6-phosphate <=> D-Mannose 1-phosphate (R01818, EC 5.4.2.8). Catalysed by phosphomannomutase: glmM (SNE25_17875).
3. D-Mannose 1-phosphate => GDP-mannose. GTP + D-Mannose 1-phosphate <=> Diphosphate + GDP-mannose (R00885, EC 2.7.7.13). Catalysed by mannose-1-phosphate guanylyltransferase: SNE25_09850, SNE25_17565.

[UDP-Gal biosynthesis, Gal => UDP-Gal (module M00554, complete in this genome)]
1. alpha-D-Galactose => alpha-D-Galactose 1-phosphate. ATP + alpha-D-Galactose <=> ADP + alpha-D-Galactose 1-phosphate (R01092, EC 2.7.1.6). Catalysed by galactokinase: SNE25_14075.
2. alpha-D-Galactose 1-phosphate => UDP-alpha-D-galactose. UDP-glucose + alpha-D-Galactose 1-phosphate <=> D-Glucose 1-phosphate + UDP-alpha-D-galactose (R00955, EC 2.7.7.12). Catalysed by UDPglucose--hexose-1-phosphate uridylyltransferase: SNE25_24975.

[GDP-L-Fuc biosynthesis, GDP-Man => GDP-L-Fuc (module M01016, complete in this genome)]
1. GDP-mannose => GDP-4-dehydro-6-deoxy-D-mannose. GDP-mannose <=> GDP-4-dehydro-6-deoxy-D-mannose + H2O (R00888, EC 4.2.1.47). Catalysed by GDPmannose 4,6-dehydratase: gmd (SNE25_08835), gmd (SNE25_09215), gmd (SNE25_29850).
2. GDP-4-dehydro-6-deoxy-D-mannose => GDP-L-fucose. GDP-L-fucose + NADP+ <=> GDP-4-dehydro-6-deoxy-D-mannose + NADPH + H+ (R05692, EC 1.1.1.271). Catalysed by GDP-L-fucose synthase: SNE25_08840, SNE25_09220, SNE25_09855.

[UDP-GlcA/GalA biosynthesis, UDP-Glc => UDP-GlcA => UDP-GalA (module M00999, complete in this genome)]
1. UDP-glucose => UDP-glucuronate. UDP-glucose + H2O + 2 NAD+ <=> UDP-glucuronate + 2 NADH + 2 H+ (R00286, EC 1.1.1.22). Catalysed by UDPglucose 6-dehydrogenase: SNE25_08845.
2. UDP-glucuronate <=> UDP-D-galacturonate (R01385, EC 5.1.3.6). Catalysed by UDP-glucuronate 4-epimerase: SNE25_07185, SNE25_08785.

[ADP-LDmanHep biosynthesis, sedoheptulose-7P => ADP-LDmanHep (module M00064, partly present)]
1. Sedoheptulose 7-phosphate <=> D-glycero-beta-D-manno-Heptose 7-phosphate (R05645, EC 5.3.1.28). Catalysed by D-sedoheptulose 7-phosphate isomerase: gmhA (SNE25_24130), SNE25_24730.
2. D-glycero-beta-D-manno-Heptose 7-phosphate => D-glycero-beta-D-manno-Heptose 1,7-bisphosphate. ATP + D-glycero-beta-D-manno-Heptose 7-phosphate <=> ADP + D-glycero-beta-D-manno-Heptose 1,7-bisphosphate (R05646, EC 2.7.1.167). Catalysed by D-glycero-beta-D-manno-heptose-7-phosphate kinase: rfaE1 (SNE25_24725).
3. D-glycero-beta-D-manno-Heptose 1,7-bisphosphate => D-glycero-beta-D-manno-Heptose 1-phosphate. D-glycero-beta-D-manno-Heptose 1,7-bisphosphate + H2O <=> D-glycero-beta-D-manno-Heptose 1-phosphate + Orthophosphate (R05647, EC 3.1.3.82). Catalysed by D-glycero-D-manno-heptose 1,7-bisphosphate phosphatase: SNE25_22750.
4. D-glycero-beta-D-manno-Heptose 1-phosphate => ADP-D-glycero-beta-D-manno-heptose. ATP + D-glycero-beta-D-manno-Heptose 1-phosphate <=> Diphosphate + ADP-D-glycero-beta-D-manno-heptose (R05644, EC 2.7.7.70). Catalysed by D-glycero-beta-D-manno-heptose 1-phosphate adenylyltransferase: rfaE2 (SNE25_24125), rfaE2 (SNE25_24735).
5. ADP-D-glycero-beta-D-manno-heptose => ADP-L-glycero-beta-D-manno-heptose. Reaction R05176. No gene is listed for this step.

[UDP-MurNAc biosynthesis, Fru-6P => UDP-MurNAc (module M00995, partly present)]
1. D-Fructose 6-phosphate => D-Glucosamine 6-phosphate. L-Glutamine + D-Fructose 6-phosphate <=> L-Glutamate + D-Glucosamine 6-phosphate (R00768, EC 2.6.1.16). Catalysed by glutamine---fructose-6-phosphate transaminase (isomerizing): glmS (SNE25_05480), glmS (SNE25_07095).
2. D-Glucosamine 6-phosphate => alpha-D-Glucosamine 1-phosphate. Reaction R02060. No gene is listed for this step.
3. alpha-D-Glucosamine 1-phosphate => N-Acetyl-alpha-D-glucosamine 1-phosphate. Reaction R05332. No gene is listed for this step.
4. N-Acetyl-alpha-D-glucosamine 1-phosphate => UDP-N-acetyl-alpha-D-glucosamine. Reaction R00416. No gene is listed for this step.
5. UDP-N-acetyl-alpha-D-glucosamine => UDP-N-acetyl-3-(1-carboxyvinyl)-D-glucosamine. Phosphoenolpyruvate + UDP-N-acetyl-alpha-D-glucosamine <=> UDP-N-acetyl-3-(1-carboxyvinyl)-D-glucosamine + Orthophosphate (R00660, EC 2.5.1.7). Catalysed by UDP-N-acetylglucosamine 1-carboxyvinyltransferase: murA (SNE25_23785).
6. UDP-N-acetyl-3-(1-carboxyvinyl)-D-glucosamine => UDP-N-acetylmuramate. UDP-N-acetylmuramate + NAD+ <=> UDP-N-acetyl-3-(1-carboxyvinyl)-D-glucosamine + NADH + H+ (R03191, EC 1.3.1.98). Catalysed by UDP-N-acetylmuramate dehydrogenase: murB (SNE25_06490). Alternatively: UDP-N-acetylmuramate + NADP+ <=> UDP-N-acetyl-3-(1-carboxyvinyl)-D-glucosamine + NADPH + H+ (R03192, EC 1.3.1.98). Catalysed by UDP-N-acetylmuramate dehydrogenase: murB.

[UDP-Glc biosynthesis, Glc => UDP-Glc (module M00549, partly present)]
1. alpha-D-Glucose => alpha-D-Glucose 6-phosphate. ATP + alpha-D-Glucose <=> ADP + alpha-D-Glucose 6-phosphate (R01786, EC 2.7.1.2). Catalysed by glucokinase: SNE25_22525, SNE25_25960. Alternatively: Polyphosphate + alpha-D-Glucose <=> Polyphosphate + alpha-D-Glucose 6-phosphate (R02189, EC 2.7.1.63). Catalysed by polyphosphate glucokinase: SNE25_05215.
2. alpha-D-Glucose 6-phosphate => D-Glucose 1-phosphate. D-Glucose 1-phosphate <=> alpha-D-Glucose 6-phosphate (R00959, EC 5.4.2.2). Catalysed by phosphoglucomutase: SNE25_07960.
3. D-Glucose 1-phosphate => UDP-glucose. Reaction R00289. No gene is listed for this step.

[GDP-DDmanHep biosynthesis, sedoheptulose-7P => GDP-DDmanHep (module M01028, partly present)]
1. Sedoheptulose 7-phosphate <=> D-glycero-alpha-D-manno-Heptose 7-phosphate (R09769, EC 5.3.1.28). Catalysed by D-sedoheptulose 7-phosphate isomerase: gmhA, SNE25_24730.
2. D-glycero-alpha-D-manno-Heptose 7-phosphate => D-glycero-alpha-D-manno-Heptose 1,7-bisphosphate. Reaction R09770. No gene is listed for this step.
3. D-glycero-alpha-D-manno-Heptose 1,7-bisphosphate => D-glycero-alpha-D-manno-Heptose 1-phosphate. D-glycero-alpha-D-manno-Heptose 1,7-bisphosphate + H2O <=> D-glycero-alpha-D-manno-Heptose 1-phosphate + Orthophosphate (R09771, EC 3.1.3.83). Catalysed by D-glycero-D-manno-heptose 1,7-bisphosphate phosphatase: SNE25_22750.
4. D-glycero-alpha-D-manno-Heptose 1-phosphate => GDP-D-glycero-alpha-D-manno-heptose. Reaction R09772. No gene is listed for this step.

[UDP-GalNAcA biosynthesis, UDP-GlcNAc => UDP-GalNAcA (module M01036, partly present)]
1. UDP-N-acetyl-alpha-D-glucosamine => UDP-N-acetyl-2-amino-2-deoxy-D-glucuronate. UDP-N-acetyl-alpha-D-glucosamine + 2 NAD+ + H2O <=> UDP-N-acetyl-2-amino-2-deoxy-D-glucuronate + 2 NADH + 2 H+ (R00421, EC 1.1.1.136). Catalysed by UDP-N-acetyl-D-glucosamine/UDP-N-acetyl-D-galactosamine dehydrogenase: SNE25_07115, SNE25_18090.
2. UDP-N-acetyl-2-amino-2-deoxy-D-glucuronate <=> UDP-N-acetyl-D-galactosaminuronic acid. Reaction R08706. No gene is listed for this step.
3. From the substrate of step 1: UDP-N-acetyl-alpha-D-glucosamine <=> UDP-N-acetyl-D-galactosamine. Reaction R00418. No gene is listed for this step.
4. UDP-N-acetyl-D-galactosamine => UDP-N-acetyl-D-galactosaminuronic acid. UDP-N-acetyl-D-galactosamine + 2 NAD+ + H2O <=> UDP-N-acetyl-D-galactosaminuronic acid + 2 NADH + 2 H+ (R06894, EC 1.1.1.-). Catalysed by UDP-N-acetyl-D-glucosamine/UDP-N-acetyl-D-galactosamine dehydrogenase: SNE25_07115, SNE25_18090.

[Further reactions]
* N-Acetyl-D-mannosamine 6-phosphate => N-Acetylneuraminate 9-phosphate. N-Acetylneuraminate 9-phosphate + Orthophosphate <=> N-Acetyl-D-mannosamine 6-phosphate + Phosphoenolpyruvate + H2O (R04435, EC 2.5.1.56). Catalysed by N-acetylneuraminate synthase: SNE25_10070.
* 1,6-Anhydro-N-acetyl-beta-muramate => N-Acetylmuramic acid 6-phosphate. ATP + 1,6-Anhydro-N-acetyl-beta-muramate + H2O <=> ADP + N-Acetylmuramic acid 6-phosphate (R12755, EC 2.7.1.170). Catalysed by anhydro-N-acetylmuramic acid kinase: SNE25_05565.
* dTDP-4-oxo-6-deoxy-D-glucose => dTDP-4-amino-4,6-dideoxy-D-galactose. dTDP-4-amino-4,6-dideoxy-D-galactose + 2-Oxoglutarate <=> dTDP-4-oxo-6-deoxy-D-glucose + L-Glutamate (R04438, EC 2.6.1.59). Catalysed by dTDP-4-amino-4,6-dideoxygalactose transaminase: rffA (SNE25_09710).
* N-Acetyl-D-mannosamine => N-Acetylneuraminate. N-Acetylneuraminate + Orthophosphate <=> N-Acetyl-D-mannosamine + Phosphoenolpyruvate + H2O (R01804, EC 2.5.1.56). Catalysed by N-acetylneuraminate synthase: SNE25_10070.
* myo-Inositol => D-Glucuronate. myo-Inositol + Oxygen <=> D-Glucuronate + H2O (R01184, EC 1.13.99.1). Catalysed by inositol oxygenase: SNE25_18910.
* UDP-glucose <=> UDP-alpha-D-galactose (R00291, EC 5.1.3.2). Catalysed by UDP-glucose 4-epimerase: SNE25_09685, galE (SNE25_31770).
* D-Glucose 1-phosphate => ADP-glucose. ATP + D-Glucose 1-phosphate <=> Diphosphate + ADP-glucose (R00948, EC 2.7.7.27). Catalysed by glucose-1-phosphate adenylyltransferase: SNE25_01285.
* alpha-D-Glucose 6-phosphate <=> D-Fructose 6-phosphate (R13199, EC 5.3.1.9). Catalysed by glucose-6-phosphate isomerase: pgi (SNE25_06115).
* D-Fructose => D-Fructose 6-phosphate. ATP + D-Fructose <=> ADP + D-Fructose 6-phosphate (R00760, EC 2.7.1.4). Catalysed by fructokinase: SNE25_06310, SNE25_25935.

[Modules complete in this genome]
* CMP-KDO biosynthesis, ribulose-5P => CMP-KDO (M00063)
* UDP-Gal biosynthesis, Gal => UDP-Gal (M00554)
* dTDP-L-Rha biosynthesis, Glc-1P => dTDP-L-Rha (M00793)
* GDP-L-Fuc biosynthesis, GDP-Man => GDP-L-Fuc (M01016)
* UDP-GlcA/GalA biosynthesis, UDP-Glc => UDP-GlcA => UDP-GalA (M00999)
* GDP-Man biosynthesis, Fru-6P => GDP-Man (M01000)
